One subsystem of pcSecPichia_NG (edkerk/pcSecYeastSpecies), a genome-scale metabolic model of Komagataella phaffii GS115: 68 reactions.
The model file names no subsystems; reactions are grouped by the subsystem or pathway that their identifiers have in BiGG, VMH, KEGG or MetaCyc, so a group may be only a fragment of its pathway.

1. 2-hydroxybutyrate cotransport with proton
   H+ [extracellular] + 2-Hydroxybutyrate [extracellular] ⇌ H+ [cytoplasm] + 2-Hydroxybutyrate [cytoplasm]

2. 8-Amino-7-oxononanoate reversible transport via proton symport
   H+ [extracellular] + 8-Amino-7-oxononanoate [extracellular] ⇌ H+ [cytoplasm] + 8-Amino-7-oxononanoate [cytoplasm]

3. D-arabinose reversible transport
   D-Arabinose [extracellular] ⇌ D-Arabinose [cytoplasm]

4. 7,8-Diaminononanoate reversible transport via proton symport
   H+ [extracellular] + 7,8-Diaminononanoate [extracellular] ⇌ H+ [cytoplasm] + 7,8-Diaminononanoate [cytoplasm]

5. potassium transport in via proton symport
   H+ [extracellular] + potassium [extracellular] ⇌ H+ [cytoplasm] + potassium [cytoplasm]

6. melibiose transport in via symport
   H+ [extracellular] + Melibiose [extracellular] → H+ [cytoplasm] + Melibiose [cytoplasm]

7. sucrose transport in via proton symport
   H+ [extracellular] + Sucrose [extracellular] → H+ [cytoplasm] + Sucrose [cytoplasm]

8. 2-methylbutyl transport (extracellular)
   2-methylbutyl acetate [cytoplasm] → 2-methylbutyl acetate [extracellular]

9. Acetyl-CoA:alcohol O-acetyltransferase
   ethylacetate [cytoplasm] → ethylacetate [extracellular]

10. Isoamyl acetate transport
   Isoamyl acetate [cytoplasm] → Isoamyl acetate [extracellular]

11. isobutyl acetate transport
   isobutyl acetate [cytoplasm] → isobutyl acetate [extracellular]

12. Phenethyl acetate transport
   Phenethyl acetate [cytoplasm] → Phenethyl acetate [extracellular]

13. Taurine transport
   Taurine [cytoplasm] ⇌ Taurine [extracellular]

14. 5-Aminolevulinate transport in via proton symport
   H+ [extracellular] + 5-Aminolevulinate [extracellular] → H+ [cytoplasm] + 5-Aminolevulinate [cytoplasm]

15. citrate reversible transport via symport
   H+ [extracellular] + Citrate [extracellular] ⇌ H+ [cytoplasm] + Citrate [cytoplasm]

16. Octadecynoate (n-C18:2) transport in via uniport
   octadecadienoate [extracellular] → octadecadienoate [cytoplasm]

17. PAP reversible uniport
   Adenosine 3',5'-bisphosphate [extracellular] ⇌ Adenosine 3',5'-bisphosphate [cytoplasm]

18. acetaldehyde reversible transport
   Acetaldehyde [extracellular] ⇌ Acetaldehyde [cytoplasm]

19. L-arabinoase extracellular transport
   L-Arabinose [extracellular] ⇌ L-Arabinose [cytoplasm]

20. deoxyadenosine transport in via proton symport
   H+ [extracellular] + Deoxyadenosine [extracellular] → H+ [cytoplasm] + Deoxyadenosine [cytoplasm]

21. deoxycytidine transport in via proton symport
   H+ [extracellular] + Deoxycytidine [extracellular] → H+ [cytoplasm] + Deoxycytidine [cytoplasm]

22. deoxyguanosine transport in via proton symport
   H+ [extracellular] + Deoxyguanosine [extracellular] → H+ [cytoplasm] + Deoxyguanosine [cytoplasm]

23. deoxyinosine transport in via proton symport
   H+ [extracellular] + Deoxyinosine [extracellular] → H+ [cytoplasm] + Deoxyinosine [cytoplasm]

24. dTTP reversible uniport
   dTTP [extracellular] ⇌ dTTP [cytoplasm]

25. deoxyuridine transport in via proton symport
   H+ [extracellular] + Deoxyuridine [extracellular] → H+ [cytoplasm] + Deoxyuridine [cytoplasm]

26. ethanolamine transport via diffusion (extracellular)
   Ethanolamine [extracellular] ⇌ Ethanolamine [cytoplasm]

27. D-glucosamine 6-phosphate reversible uniport
   D-Glucosamine 6-phosphate [extracellular] ⇌ D-Glucosamine 6-phosphate [cytoplasm]

28. Glycoaldehydye reversible transport
   Glycolaldehyde [extracellular] ⇌ Glycolaldehyde [cytoplasm]

29. guanosine transport in via proton symport
   H+ [extracellular] + Guanosine [extracellular] → H+ [cytoplasm] + Guanosine [cytoplasm]

30. oxidized glutathione irreversible uniport
   Oxidized glutathione [extracellular] → Oxidized glutathione [cytoplasm]

31. Hexadecanoate (n-C16:0) transport in via uniport
   Hexadecanoate [extracellular] ⇌ Hexadecanoate [cytoplasm]

32. hexadecenoate (n-C16:1) transport in via uniport
   Hexadecenoate [extracellular] ⇌ Hexadecenoate [cytoplasm]

33. hypoxanthine reversible transport via proton symport
   H+ [extracellular] + Hypoxanthine [extracellular] ⇌ H+ [cytoplasm] + Hypoxanthine [cytoplasm]

34. nmntp
   H+ [extracellular] + Nicotinamide D-ribonucleotide [extracellular] → H+ [cytoplasm] + Nicotinamide D-ribonucleotide [cytoplasm]

35. Octadecanoate (n-C18:0) transport in via uniport
   octadecanoate [extracellular] ⇌ octadecanoate [cytoplasm]

36. L-sorbitol transport via passive diffusion
   L-Sorbitol [extracellular] ⇌ L-Sorbitol [cytoplasm]

37. L-sorbose reversible transport
   L-Sorbose [extracellular] ⇌ L-Sorbose [cytoplasm]

38. succinate transport via proton symport
   H+ [extracellular] + Succinate [extracellular] ⇌ H+ [cytoplasm] + Succinate [cytoplasm]

39. thymine reversible transport via proton antiport
   H+ [extracellular] + Thymine [cytoplasm] ⇌ H+ [cytoplasm] + Thymine [extracellular]

40. trehalose transport in via proton symporter
   Trehalose [extracellular] + H+ [extracellular] → H+ [cytoplasm] + Trehalose [cytoplasm]

41. xanthine reversible transport
   Xanthine [extracellular] ⇌ Xanthine [cytoplasm]

42. xanthosine transport in via proton symport
   H+ [extracellular] + Xanthosine [extracellular] → H+ [cytoplasm] + Xanthosine [cytoplasm]

43. D-xylose reversible transport
   D-Xylose [extracellular] ⇌ D-Xylose [cytoplasm]

44. Xylitol transport via passive diffusion
   Xylitol [extracellular] ⇌ Xylitol [cytoplasm]

45. 2-Methylbutanal transport (extracellular)
   2-Methylbutanal [cytoplasm] ⇌ 2-Methylbutanal [extracellular]

46. 2-methyl-1-butanol transport (extracellular)
   2-methyl-1-butanol [cytoplasm] ⇌ 2-methyl-1-butanol [extracellular]

47. 2-methylpropanal transport (extracellular)
   2-methylpropanal [cytoplasm] ⇌ 2-methylpropanal [extracellular]

48. 2-phenylethanol reversible transport
   2-Phenylethanol [extracellular] ⇌ 2-Phenylethanol [cytoplasm]

49. 2-Isopropylmalate transport, diffusion
   3-Carboxy-3-hydroxy-4-methylpentanoate [cytoplasm] ⇌ 3-Carboxy-3-hydroxy-4-methylpentanoate [extracellular]

50. 3-methylbutanal transport (extracellular)
   3-Methylbutanal [cytoplasm] ⇌ 3-Methylbutanal [extracellular]

51. 3mop reversible trasport
   (S)-3-Methyl-2-oxopentanoate [extracellular] ⇌ (S)-3-Methyl-2-oxopentanoate [cytoplasm]

52. glyoxylate transport
   Glyoxylate [cytoplasm] ⇌ Glyoxylate [extracellular]

53. isoamyl alcohol transport (extracellular)
   Isoamyl alcohol [cytoplasm] ⇌ Isoamyl alcohol [extracellular]

54. isobutyl alcohol transport (extracellular)
   Isobutyl alcohol [cytoplasm] ⇌ Isobutyl alcohol [extracellular]

55. Tryptophol transport (extracellular
   Indole-3-ethanol [cytoplasm] ⇌ Indole-3-ethanol [extracellular]

56. NADP transporter
   NADP [cytoplasm] ⇌ NADP [extracellular]

57. Oxaloacetate transport, EC 5.3.2.2
   Oxaloacetate [cytoplasm] ⇌ Oxaloacetate [extracellular]

58. Phenylacetaldehyde transport (extracellular)
   Phenylacetaldehyde [cytoplasm] ⇌ Phenylacetaldehyde [extracellular]

59. fatty acid transport
   tetradecanoate [extracellular] ⇌ tetradecanoate [cytoplasm]

60. CO2 transporter via diffusion
   CO2 [extracellular] ⇌ CO2 [cytoplasm]

61. ethanol reversible transport
   Ethanol [extracellular] ⇌ Ethanol [cytoplasm]

62. formate transport via diffusion
   Formate [extracellular] ⇌ Formate [cytoplasm]

63. o2 transport (diffusion)
   Oxygen [extracellular] ⇌ Oxygen [cytoplasm]

64. Octadecenoate (n-C18:1) transport in via uniport
   octadecenoate [extracellular] ⇌ octadecenoate [cytoplasm]

65. D-sorbitol transport via passive diffusion
   D-Sorbitol [extracellular] ⇌ D-Sorbitol [cytoplasm]

66. H+ diffusion
   H+ [cytoplasm] → H+ [extracellular]

67. 2-oxoglutarate reversible transport via symport
   H+ [extracellular] + 2-Oxoglutarate [extracellular] ⇌ H+ [cytoplasm] + 2-Oxoglutarate [cytoplasm]

68. alpha-ketoglutarate/malate transporter
   2-Oxoglutarate [cytoplasm] + L-Malate [extracellular] ⇌ L-Malate [cytoplasm] + 2-Oxoglutarate [extracellular]

Subsystem: Transport, extracellular